AGORA2 Escherichia coli KTE174: Pyruvate metabolism
Organism: Escherichia coli KTE174
34 reactions and 78 genes.

1. S-(2-Hydroxyacyl)glutathione hydrolase
   H2O + S-(2-Hydroxyacyl)glutathione <=> 2-Hydroxy carboxylate + Reduced glutathione  (cytosol)
   Genes: WP_001327408.1

2. Lactoylglutathione Lyase, EC 4.4.1.5
   Reduced glutathione + methylglyoxal => (R)-S-lactoylglutathionate(1-)  (cytosol)
   Genes: WP_001237802.1 or WKQ_RS14195
   Rhea 19072; KEGG R02530; MetaNetX MNXR100355

3. Hydroxyacylglutathione Hydrolase, EC 3.1.2.6
   H2O + (R)-S-lactoylglutathionate(1-) => Reduced glutathione + H+ + D-lactate  (cytosol)
   Genes: (WKQ_RS21380 or WP_001052735.1) or WP_001327408.1
   Rhea 25248; KEGG R01736; MetaNetX MNXR100353

4. D-Lactate dehydrogenase irreversible, EC 1.1.2.4, 1.1.2.5
   2 Ferricytochrome c + D-lactate => 2 Ferrocytochrome C + 2 H+ + Pyruvate  (cytosol)
   Genes: WKQ_RS11555 or WP_000097371.1 or WKQ_RS15420
   MetaNetX MNXR68632

5. 2-aceto-2-hydroxybutanoate synthase, EC 2.2.1.6
   2-Oxobutanoate + H+ + Pyruvate => (S)-2-Aceto-2-hydroxybutanoate + CO2  (cytosol)
   Genes: WP_000168476.1 or WP_000751634.1 or WP_001315617.1
   MetaNetX MNXR76182

6. D-Lactate Dehydrogenase, EC 1.1.1.28
   D-lactate + NAD+ <=> H+ + NADH + Pyruvate  (cytosol)
   Genes: (WKQ_RS15420 or WP_000097371.1 or WKQ_RS11555) or (WKQ_RS15420 or WP_000097371.1 or WKQ_RS11555)
   Rhea 16372; KEGG R00704; MetaNetX MNXR101037

7. pyruvate formate lyase, EC 2.3.1.54
   CoA + Pyruvate => Acetyl-CoA + Formate  (cytosol)
   Genes: (WKQ_RS06375 or WKQ_RS18625 or WKQ_RS02100) or (WKQ_RS02095 or WKQ_RS18620 or WKQ_RS18240)
   MetaNetX MNXR4175

8. acetaldehyde dehydrogenase (acetylating), EC 1.2.1.10
   Acetaldehyde + CoA + NAD+ <=> Acetyl-CoA + H+ + NADH  (cytosol)
   Genes: WKQ_RS10020 or WKQ_RS15955
   MetaNetX MNXR353

9. Acetyl-CoA:carbon-dioxide ligase (ADP-forming), EC 6.4.1.2
   Acetyl-CoA + Carboxybiotin-carboxyl-carrier protein => Holocarboxylase (biotin covalent bound to Lys residue of apoC) + Malonyl-CoA  (cytosol)
   Genes: WKQ_RS10600 and WKQ_RS21495
   MetaNetX MNXR48676

10. Pyruvate-flavodoxin oxidoreductase (EC 1.2.7.-), EC 1.2.7.1
   Acetyl-CoA + CO2 + Reduced ferredoxin <=> CoA + Oxidized ferredoxin + H+ + Pyruvate  (cytosol)
   Genes: WKQ_RS15435
   MetaNetX MNXR84837

11. pyruvate oxidase, EC 1.2.2.2
   H2O + Pyruvate + Ubiquinone-8 => Acetate + CO2 + Ubiquinol-8  (cytosol)
   Genes: WKQ_RS18385
   MetaNetX MNXR55841

12. acetate kinase, EC 2.7.2.1
   Acetate + ATP <=> Acetyl phosphate + ADP  (cytosol)
   Genes: (WP_000095707.1 or WKQ_RS10690 or WKQ_RS06370) or (WP_001298325.1 or WKQ_RS06370)
   MetaNetX MNXR390

13. acylphosphatase (2), EC 3.6.1.7
   Acetyl phosphate + H2O => Acetate + H+ + phosphate  (cytosol)
   Genes: WKQ_RS17950
   MetaNetX MNXR461

14. Pyrophosphate:acetate phosphotransferase
   Acetate + Diphosphate => Acetyl phosphate + phosphate  (cytosol)
   Genes: WKQ_RS20700 or WP_000855367.1 or WP_000240546.1 or WP_000428627.1 or WKQ_RS02750 or WP_000661611.1 or WKQ_RS00470 or WKQ_RS19870 or WP_000037984.1
   MetaNetX MNXR8294

15. phosphotransacetylase, EC 2.3.1.8
   Acetyl-CoA + phosphate <=> Acetyl phosphate + CoA  (cytosol)
   Genes: WKQ_RS10685 or WP_000086709.1 or WP_000584522.1
   MetaNetX MNXR4502

16. pyruvate oxidase, EC 1.2.3.3
   H+ + O2 + phosphate + Pyruvate => Acetyl phosphate + CO2 + Hydrogen peroxide  (cytosol)
   Genes: WP_000815365.1
   MetaNetX MNXR4372

17. Formate-hydrogen lyase, EC 1.2.1.2, 1.12.1.2
   Formate + H+ => CO2 + Hydrogen  (cytosol)
   MetaNetX MNXR68996

18. D-lactate dehydrogenase, EC 1.1.2.4
   D-lactate + Ubiquinone-8 => Pyruvate + Ubiquinol-8  (cytosol)
   Genes: WKQ_RS15420 or WP_000097371.1 or WKQ_RS11555
   MetaNetX MNXR69308

19. L-Citramalyl-CoA hydro-lyase
   (3S)-citramalyl-CoA(5-) <=> H2O + itaconyl-CoA(5-)  (cytosol)
   Genes: WKQ_RS03435

20. aldehyde dehydrogenase (aminoacetaldehyde, nad[c]), EC 1.2.1.3
   Aminoacetaldehyde + H2O + NAD+ <=> Glycine + 2 H+ + NADH  (cytosol)
   Genes: WP_001075697.1 or WP_000153502.1 or WP_000183973.1 or WP_000115964.1
   MetaNetX MNXR27865

21. (R)-Acetoin racemase
   (R)-Acetoin <=> (S)-Acetoin  (cytosol)
   Genes: WKQ_RS05120 or WP_000816280.1

22. (S)-alpha-hydroxyglutarate dehydrogenase
   NAD+ + (S)-2-Hydroxyglutarate <=> 2-Oxoglutarate + H+ + NADH  (cytosol)
   Genes: WP_001305290.1

23. 2-Oxogluterate synthase, EC 1.2.4.2, 1.8.1.4, 2.3.1.61
   CO2 + NADH + Succinyl-CoA => 2-Oxoglutarate + CoA + NAD+  (cytosol)
   Genes: (WKQ_RS19100 or WP_001304713.1 or WKQ_RS01530) or WKQ_RS01520 or (WKQ_RS01525 or WKQ_RS19095)
   MetaNetX MNXR595

24. alcohol dehydrogenase (glycerol), EC 1.1.1.1
   D-Glyceraldehyde + H+ + NADH <=> Glycerol + NAD+  (cytosol)
   Genes: WKQ_RS04040 or WKQ_RS19280 or WP_000234746.1 or WKQ_RS00405 or WKQ_RS15955 or WP_000737369.1 or WKQ_RS15060 or WKQ_RS02475 or WKQ_RS20690
   MetaNetX MNXR68334

25. Dihydroxyacetone phosphotransferase, EC 2.7.1.121
   glycerone + Phosphoenolpyruvate => Dihydroxyacetone phosphate + Pyruvate  (cytosol)
   Genes: WKQ_RS16185 or WKQ_RS16185 or WKQ_RS16185 or WKQ_RS16180 or WKQ_RS16185 or WKQ_RS16175
   MetaNetX MNXR1539

26. Methylglyoxal Synthase, EC 4.2.3.3
   Dihydroxyacetone phosphate => methylglyoxal + phosphate  (cytosol)
   Genes: WKQ_RS17975 or WP_001295939.1
   Rhea 17940; KEGG R01016; MetaNetX MNXR101551

27. Lactaldehyde Dehydrogenase, EC 1.2.1.22
   H2O + (S)-lactaldehyde + NAD+ => 2 H+ + L-lactate + NADH  (cytosol)
   Genes: WKQ_RS04050 or WKQ_RS15350
   Rhea 14280; KEGG R01446; MetaNetX MNXR101018

28. S lactate acetaldehyde lyase formate forming
   L-lactate => Acetaldehyde + Formate  (cytosol)
   Genes: WKQ_RS22520

29. L-Lactate dehydrogenase, irreversible
   2 Ferricytochrome c + L-lactate => 2 Ferrocytochrome C + 2 H+ + Pyruvate  (cytosol)
   Genes: WKQ_RS03960

30. L-Lactate dehydrogenase (ubiquinone), EC 1.1.2.3
   L-lactate + Ubiquinone-8 => Pyruvate + Ubiquinol-8  (cytosol)
   Genes: WKQ_RS03960
   MetaNetX MNXR55668

31. L-Lactate dehydrogenase (menaquinone), EC 1.1.2.3
   L-lactate + Menaquinone 8 => Menaquinol 8 + Pyruvate  (cytosol)
   Genes: WKQ_RS03960
   MetaNetX MNXR69304

32. Lactaldehyde reductase (glycolaldehyde)
   glycolaldehyde + H+ + NADH <=> 1,2-Ethanediol + NAD+  (cytosol)
   Genes: WP_001350150.1 or WKQ_RS08575
   MetaNetX MNXR14888

33. Malic Enzyme (NADP), EC 1.1.1.40
   L-malate + NADP+ => CO2 + NADPH + Pyruvate  (cytosol)
   Genes: WP_000342651.1 or WKQ_RS09980
   Rhea 18256; KEGG R00216; MetaNetX MNXR101443

34. phosphoenolpyruvate carboxylase, EC 4.1.1.31
   CO2 + H2O + Phosphoenolpyruvate => H+ + Oxaloacetate + phosphate  (cytosol)
   Genes: WKQ_RS02075 or WP_001005579.1